One subsystem of Path2Models BMID000000140515, a genome-scale metabolic model of Clostridium perfringens (strain ATCC 13124 / NCTC 8237 / Type A): 31 reactions and 45 genes.
The model assigns no subsystems; reactions are grouped by the KEGG pathway of their KEGG reaction, so a group may be only a fragment of its pathway. Arrows are two-way because the pipeline did not curate directions.

1. ATP:L-aspartate 4-phosphotransferase, EC 2.7.2.4
   ATP + L-aspartate(1-) <-> 4-phosphonato-L-aspartic acid(2-) + ADP  (intracellular)
   Genes: CPF_1932 or MetaCyc_GHAW_1948_MONOMER

2. L-Aspartate-4-semialdehyde:NADP+ oxidoreductase (phosphorylating), EC 1.2.1.11
   H(+) + 4-phosphonato-L-aspartic acid(2-) + NADPH <-> L-aspartate 4-semialdehyde + NADP(+) + phosphate  (intracellular)
   Genes: CPF_2160 or MetaCyc_GHAW_2174_MONOMER

3. L-homoserine:NADP+ oxidoreductase, EC 1.1.1.3
   H(+) + L-aspartate 4-semialdehyde + NADPH <-> L-homoserine zwitterion + NADP(+)  (intracellular)
   Genes: MetaCyc_GHAW_1948_MONOMER

4. Methylthioadenosine methylthioribohydrolase, EC 3.2.2.16, 3.2.2.9
   adenine + 5-S-methyl-5-thio-alpha-D-ribofuranose <-> 5'-S-methyl-5'-thioadenosine + H2O  (intracellular)
   Genes: CPF_0063 or CPF_1305

5. S-adenosylmethioninamine:putrescine 3-aminopropyltransferase, EC 2.5.1.16
   H(+) + spermidine(3+) + 5'-S-methyl-5'-thioadenosine <-> putrescine + S-adenosylmethioninaminium  (intracellular)
   Genes: CPF_0529 or MetaCyc_GHAW_544_MONOMER

6. S-adenosyl-L-methionine carboxy-lyase [(5-deoxy-5-adenosyl)(3-aminopropyl)methylsulfonium-forming], EC 4.1.1.50
   H(+) + S-adenosyl-L-methionine <-> CO(2) + S-adenosylmethioninaminium  (intracellular)
   Genes: CPF_0527 or MetaCyc_GHAW_542_MONOMER

7. S-adenosylmethioninamine:spermidine 3-aminopropyltransferase, EC 2.5.1.16, 2.5.1.22
   H(+) + 5'-S-methyl-5'-thioadenosine + spermine(4+) <-> spermidine(3+) + S-adenosylmethioninaminium  (intracellular)
   Genes: CPF_0529

8. L-cystathionine L-homocysteine-lyase (deaminating; pyruvate-forming), EC 4.4.1.8
   H2O + L-cystathionine dizwitterion <-> homocysteine zwitterion + NH4(+) + pyruvate  (intracellular)
   Genes: CPF_0169 or MetaCyc_GHAW_178_MONOMER

9. 5-Methyltetrahydrofolate:L-homocysteine S-methyltransferase, EC 2.1.1.13, 2.1.1.14
   L-methionine zwitterion + (6S)-5,6,7,8-tetrahydrofolate <-> homocysteine zwitterion + 5-methyltetrahydrofolate(2-)  (intracellular)
   Genes: CPF_1670

10. S-(5-deoxy-D-ribos-5-yl)-L-homocysteine homocysteine-lyase [(4S)-4,5-dihydroxypentan-2,3-dione-forming], EC 4.4.1.21
   homocysteine zwitterion + (S)-4,5-dihydroxypentane-2,3-dione <-> S-(5-deoxy-D-ribos-5-yl)-L-homocysteine zwitterion  (intracellular)
   Genes: CPF_0171 or MetaCyc_GHAW_180_MONOMER

11. S-Adenosyl-L-homocysteine homocysteinylribohydrolase, EC 3.2.2.9
   adenine + S-(5-deoxy-D-ribos-5-yl)-L-homocysteine zwitterion <-> S-adenosyl-L-homocysteine + H2O  (intracellular)
   Genes: CPF_0063 or CPF_1305 or MetaCyc_GHAW_66_MONOMER or MetaCyc_GHAW_1323_MONOMER

12. S-Adenosyl-L-methionine:DNA (cytosine-5-)-methyltransferase, EC 2.1.1.37
   H(+) + a DNA 5-methylcytosine + S-adenosyl-L-homocysteine <-> DNA-Cytosines + S-adenosyl-L-methionine  (intracellular)
   Genes: CPF_0139 or CPF_1017 or CPF_1018 or MetaCyc_GHAW_1035_MONOMER or MetaCyc_GHAW_148_MONOMER or MetaCyc_GHAW_1036_MONOMER

13. ATP:L-methionine S-adenosyltransferase, EC 2.5.1.6
   H2O + ATP + L-methionine zwitterion <-> diphosphate(3-) + S-adenosyl-L-methionine + phosphate  (intracellular)
   Genes: CPF_2435 or MetaCyc_GHAW_2450_MONOMER

14. S-Adenosyl-L-methionine:L-homocysteine S-methyltransferase, EC 2.1.1.-, 2.1.1.10
   H(+) + S-adenosyl-L-homocysteine + L-methionine zwitterion <-> homocysteine zwitterion + S-adenosyl-L-methionine  (intracellular)
   Genes: CPF_1670 or MetaCyc_GHAW_1687_MONOMER

15. Trimethylaminoacetate:L-homosysteine S-methyltransferase, EC 2.1.1.5
   homocysteine zwitterion + betaine <-> N,N-dimethylglycine zwitterion + L-methionine zwitterion  (intracellular)
   Genes: CPF_1670

16. 5-Methyltetrahydropteroyltri-L-glutamate:L-homocysteine S-methyltransferase, EC 2.1.1.14
   homocysteine zwitterion + 5-methyltetrahydropteroyltri-L-glutamate(4-) <-> tetrahydropteroyltri-L-glutamate(4-) + L-methionine zwitterion  (intracellular)
   Genes: CPF_1670

17. L-serine hydro-lyase (adding homocysteine; L-cystathionine-forming), EC 4.2.1.22
   H2O + L-cystathionine dizwitterion <-> homocysteine zwitterion + L-serine  (intracellular)
   Genes: MetaCyc_GHAW_179_MONOMER

18. acetyl-CoA:L-serine O-acetyltransferase, EC 2.3.1.30
   CoA + O-acetyl-L-serine zwitterion <-> acetyl-CoA(4-) + L-serine  (intracellular)
   Genes: CPF_1528 or MetaCyc_GHAW_1546_MONOMER

19. L-Serine hydro-lyase, EC 4.3.1.17
   2-aminoacrylic acid + H2O <-> L-serine  (intracellular)
   Genes: CPF_1245 or CPF_1246 or CPF_2959 or CPF_2960

20. L-Cystine L-Cysteine-lyase (deaminating), EC 4.4.1.1, 4.4.1.8
   H2O + L-cystine zwitterion <-> NH4(+) + pyruvate + 3-disulfanyl-L-alanine zwitterion  (intracellular)
   Genes: CPF_0169

21. L-Cysteine hydrogen-sulfide-lyase (deaminating; pyruvate-forming), EC 4.1.99.1, 4.4.1.1, 4.4.1.8
   H2O + L-cysteine zwitterion <-> H(+) + NH4(+) + pyruvate + hydrogen sulfide  (intracellular)
   Genes: CPF_0169

22. O3-acetyl-L-serine:hydrogen-sulfide 2-amino-2-carboxyethyltransferase, EC 2.5.1.47, 2.5.1.49, 2.5.1.65, 4.2.99.8
   acetate + L-cysteine zwitterion <-> O-acetyl-L-serine zwitterion + hydrogen sulfide  (intracellular)
   Genes: CPF_0170 or CPF_1529 or MetaCyc_GHAW_179_MONOMER or MetaCyc_GHAW_1547_MONOMER

23. O3-Acetyl-L-serine acetate-lyase (adding hydrogen sulfide), EC 2.5.1.47, 2.5.1.48
   H(+) + S-sulfo-L-cysteine + acetate <-> trioxidosulfanidosulfate(1-) + O-acetyl-L-serine zwitterion  (intracellular)
   Genes: MetaCyc_GHAW_179_MONOMER or MetaCyc_GHAW_1547_MONOMER

24. 3-Mercaptopyruvate:cyanide sulfurtransferase, EC 2.8.1.2
   pyruvate + trioxidosulfanidosulfate(1-) <-> 3-mercaptopyruvate + HSO(3)(-)  (intracellular)
   Genes: CPF_1308

25. L-cysteine:2-oxoglutarate aminotransferase, EC 2.6.1.1
   2-oxoglutarate + L-cysteine zwitterion <-> 3-mercaptopyruvate + glutamate(1-)  (intracellular)
   Genes: CPF_1924

26. 3-Mercaptolactate:NAD+ oxidoreductase, EC 1.1.1.27
   H(+) + NADH(2-) + 3-mercaptopyruvate <-> NAD(+) + 3-Mercaptolactate  (intracellular)
   Genes: CPF_0098

27. L-Cysteine:2-oxoglutarate aminotransferase, EC 2.6.1.1, 2.6.1.3
   2-oxoglutarate + L-cysteine zwitterion <-> 3-mercaptopyruvate + L-glutamate  (intracellular)
   Genes: CPF_1924

28. L-cysteate:2-oxoglutarate aminotransferase, EC 2.6.1.1
   2-oxoglutarate + L-cysteate(1-) <-> 3-sulfonatopyruvate(2-) + L-glutamate  (intracellular)
   Genes: CPF_1924 or MetaCyc_GHAW_725_MONOMER or MetaCyc_GHAW_340_MONOMER or MetaCyc_GHAW_1276_MONOMER or MetaCyc_GHAW_1940_MONOMER

29. 3-sulfino-L-alanine:2-oxoglutarate aminotransferase, EC 2.6.1.-, 2.6.1.1
   2-oxoglutarate + 3-sulfino-L-alanine <-> 3-sulfinyl-pyruvate + L-glutamate  (intracellular)
   Genes: CPF_1924

30. L-cystathionine cysteine-lyase (deaminating; 2-oxobutanoate-forming), EC 4.4.1.1
   H2O + L-cystathionine dizwitterion <-> NH4(+) + 2-oxobutanoate + L-cysteine zwitterion  (intracellular)
   Genes: MetaCyc_GHAW_179_MONOMER

31. 3-Sulfino-L-alanine 4-carboxy-lyase, EC 4.1.1.12
   H(+) + 3-sulfino-L-alanine <-> L-alanine zwitterion + sulfur dioxide  (intracellular)
   Genes: CPF_0325 or CPF_1258

Subsystem: Cysteine and methionine metabolism